Cardiolipin Biosynthesis CL(a-13:0/i-24:0/i-24:0/18:2(9Z,11Z)) (SMP0049105, PW050013)

Organism: Homo sapiens
Category: Disease

Steps
1. NADH + Dihydroxyacetone phosphate + Hydrogen Ion => NAD + Glycerol 3-phosphate; catalysed by Glycerol-3-phosphate dehydrogenase [NAD(+)], cytoplasmic (GPD1)
2. Anteisotridecanoyl-CoA + Glycerol 3-phosphate => Coenzyme A + LPA(a-13:0/0:0); catalysed by Glycerol-3-phosphate acyltransferase 1, mitochondrial (GPAM)
3. Isotetracosanoyl-CoA + LPA(a-13:0/0:0) => Coenzyme A + PA(a-13:0/i-24:0); catalysed by 1-acyl-sn-glycerol-3-phosphate acyltransferase epsilon (AGPAT5)
4. PA(a-13:0/i-24:0) + Cytidine triphosphate => CDP-DG(a-13:0/i-24:0) + Pyrophosphate; catalysed by Phosphatidate cytidylyltransferase 2 (CDS2); EC 2.7.7.41
5. CDP-DG(a-13:0/i-24:0) + Glycerol 3-phosphate => Cytidine monophosphate + PGP(a-13:0/i-24:0); catalysed by CDP-diacylglycerol--glycerol-3-phosphate 3-phosphatidyltransferase, mitochondrial (PGS1); EC 2.7.8.5
6. Water + PGP(a-13:0/i-24:0) => PG(a-13:0/i-24:0) + Phosphate; catalysed by Phosphatidylglycerophosphatase and protein-tyrosine phosphatase 1 (PTPMT1)
7. CDP-DG(i-24:0/18:2(9Z,11Z)) + PG(a-13:0/i-24:0) => Cytidine monophosphate + CL(a-13:0/i-24:0/i-24:0/18:2(9Z,11Z)); catalysed by Cardiolipin synthase (CRLS1)

Linked pathways
Glycolysis via Dihydroxyacetone phosphate

Proteins
Phosphatidate cytidylyltransferase 2 (CDS2, O95674); Cardiolipin synthase (CRLS1, Q9UJA2); CDP-diacylglycerol--glycerol-3-phosphate 3-phosphatidyltransferase, mitochondrial (PGS1, Q32NB8); Glycerol-3-phosphate acyltransferase 1, mitochondrial (GPAM, Q9HCL2); Glycerol-3-phosphate dehydrogenase [NAD(+)], cytoplasmic (GPD1, P21695); Phosphatidylglycerophosphatase and protein-tyrosine phosphatase 1 (PTPMT1, Q8WUK0); 1-acyl-sn-glycerol-3-phosphate acyltransferase epsilon (AGPAT5, Q9NUQ2)

Metabolites
Anteisotridecanoyl-CoA; CDP-DG(a-13:0/i-24:0); CDP-DG(i-24:0/18:2(9Z,11Z)); CL(a-13:0/i-24:0/i-24:0/18:2(9Z,11Z)); Coenzyme A; Cytidine monophosphate; Cytidine triphosphate; Dihydroxyacetone phosphate; Glycerol 3-phosphate; Hydrogen Ion; Isotetracosanoyl-CoA; LPA(a-13:0/0:0); NAD; NADH; PA(a-13:0/i-24:0); PG(a-13:0/i-24:0); PGP(a-13:0/i-24:0); Phosphate; Pyrophosphate; Water

Summary
Cardiolipin (CL) is an important component of the inner mitochondrial membrane where it constitutes about 20% of the total lipid composition. It is essential for the optimal function of numerous enzymes that are involved in mitochondrial energy metabolism. (Wikipedia) Cardiolipin biosynthesis occurs mainly in the mitochondria, but there also exists an alternative synthesis route for CDP-diacylglycerol that takes place in the endoplasmic reticulum. This second route may supplement this pathway. All membrane-localized enzymes are coloured dark green in the image. First, dihydroxyacetone phosphate (or glycerone phosphate) from glycolysis is used by the cytosolic enzyme glycerol-3-phosphate dehydrogenase [NAD(+)] to synthesize sn-glycerol 3-phosphate. Second, the mitochondrial outer membrane enzyme glycerol-3-phosphate acyltransferase esterifies an acyl-group to the sn-1 position of sn-glycerol 3-phosphate to form 1-acyl-sn-glycerol 3-phosphate (lysophosphatidic acid or LPA). Third, the enzyme 1-acyl-sn-glycerol-3-phosphate acyltransferase converts LPA into phosphatidic acid (PA or 1,2-diacyl-sn-glycerol 3-phosphate) by esterifying an acyl-group to the sn-2 position of the glycerol backbone. PA is then transferred to the inner mitochondrial membrane to continue cardiolipin synthesis. Fourth, magnesium-dependent phosphatidate cytidylyltransferase catalyzes the conversion of PA into CDP-diacylglycerol. Fifth, CDP-diacylglycerol--glycerol-3-phosphate 3-phosphatidyltransferase synthesizes phosphatidylglycerophosphate (PGP). Sixth, phosphatidylglycerophosphatase and protein-tyrosine phosphatase dephosphorylates PGP to form phosphatidylglycerol (PG). Last, cardiolipin synthase catalyzes the synthesis of cardiolipin by transferring a phosphatidyl group from a second CDP-diacylglycerol to PG. It requires a divalent metal cation cofactor. Newly synthesized cardiolipins undergo remodeling, a process carried out by the enzyme tafazzin. A mutated tafazzin gene disrupts this post-synthetic remodeling and causes Barth syndrome (BTHS), an X-linked human disease (PMID: 16973164). BTHS patients seem to lack acyl specificity and consequently, many potential cardiolipin species can exist (PMID: 16226238).

References
PMID 16678169, PMID 21173190, PMID 22409430, PMID 18238778, PMID 16460752, PMID 24549054, PMID 7772607, PMID 14702039, PMID 17974005